Model Exported from COBRA Toolbox (emilpaulitz/PCM): Thiamine metabolism
Organism: an organism or community that the file does not name
4 reactions and 5 genes.

- S-Adenosylmethionine + 5-Aminoimidazole ribonucleotide ⇌ Formate + L-Methionine + H+, proton + 5'-Deoxyadenosine + 4-Amino-2-methyl-5-(phosphooxymethyl)pyrimidine + CO in the chloroplast. 5-amino-1-(5-phospho-D-ribosyl)imidazole formate-lyase (decarboxylating, 4-amino-2-methyl-5-phosphomethylpyrimidine-forming) (EC 4.1.99.17), encoded by LOC116258627 or lcl_NC_045145.1_prot_XP_031491743.1_1381 or lcl_NC_045145.1_prot_XP_049935004.1_1382 or lcl_NC_045145.1_prot_XP_049935005.1_1383.
- Adenosine 5-triphosphate + Thiamin monophosphate → Adenosine 5-diphosphate + ThPP, Thiamine pyrophosphate in the chloroplast. ATP:thiamin-phosphate phosphotransferase (EC 2.7.4.16), encoded by unknown gene. Evidence and GPR from Uniprot or BRENDA
- H2O, water + Thiamine → H+, proton + 4-Amino-5-hydroxymethyl-2-methylpyrimidine + 5-(2-Hydroxyethyl)-4-methylthiazole in the chloroplast. thiamin hydrolase (EC 3.5.99.2), encoded by unknown gene. Evidence and GPR from Uniprot or BRENDA
- Adenosine 5-triphosphate + 5-(2-Hydroxyethyl)-4-methylthiazole → Adenosine 5-diphosphate + H+, proton + 4-Methyl-5-(2-phosphooxyethyl)thiazole in the chloroplast. ATP:4-methyl-5-(2-hydroxyethyl)thiazole 2-phosphotransferase (EC 2.7.1.50), encoded by lcl_NC_045139.1_prot_XP_031478294.1_920. Evidence and GPR from Uniprot or BRENDA

Genes: LOC116258627, lcl_NC_045145.1_prot_XP_031491743.1_1381, lcl_NC_045145.1_prot_XP_049935004.1_1382, lcl_NC_045145.1_prot_XP_049935005.1_1383, lcl_NC_045139.1_prot_XP_031478294.1_920